Reactions with no subsystem in an organism or community that the file does not name (part 2 of 4)
Subsystem of bin_140 (David-Lee86/min-com-choc), a genome-scale metabolic model of an organism or community that the file does not name. It holds 594 reactions and 507 genes.

reaction | equation | compartment | EC | gene rule | PMID
glutaredoxin reductase (glutathione) | 2 glutathione + an oxidized glutaredoxin => glutathione disulfide + a reduced glutaredoxin | cytosol | - | - | -
arsenate reductase (glutaredoxin) | arsenate + glutathione + a reduced glutaredoxin + 2 H+ => arsenous acid + a [glutaredoxin]-glutathione disulfide + H2O | cytosol | - | (bin_140_contig32_13045_13467_-) or (bin_140_contig68_19386_19742_+) | -
RXN-22315 | arsenous acid <=> arsenite + H+ | cytosol | - | - | -
RXN-22316 | arsenite <=> arsenite2- + H+ | cytosol | - | - | -
RXN-22317 | arsenite2- <=> arsenite3- + H+ | cytosol | - | - | -
RXN-21019 | arsenous acid + 3 glutathione => arsenic triglutathione + 3 H2O | cytosol | - | - | -
RXN-21026 | S-glutathionyl-thiarsahydroxy-[arsenate reductase] + a reduced glutaredoxin => S-arsorososulfanethiol-[arsenate reductase] + a [glutaredoxin]-glutathione disulfide + H2O | cytosol | - | - | -
RXN-21027 | S-arsorososulfanethiol-[arsenate reductase] + 2 H2O => an [arsenate reductase]-L-cysteine + arsenite + H+ | cytosol | - | - | -
RXN-21024 | an [arsenate reductase]-L-cysteine + arsenate + H+ => thiarsahydroxy-[arsenate reductase] + H2O | cytosol | - | - | -
RXN-21025 | thiarsahydroxy-[arsenate reductase] + glutathione + H+ => S-glutathionyl-thiarsahydroxy-[arsenate reductase] + H2O | cytosol | - | - | -
RXN-20687 | a reduced glutaredoxin + an organic hydroperoxide => an oxidized glutaredoxin + H2O + an alcohol | cytosol | - | bin_140_contig97_5437_5937_+ | -
RXN-12621 | an [L-cysteine desulfurase]-S-sulfanyl-L-cysteine + a carboxy-adenylated-[ThiS sulfur-carrier protein] + a reduced two electron carrier <=> a thiocarboxylated-[ThiS sulfur-carrier protein] + an [L-cysteine desulfurase]-L-cysteine + AMP + an oxidized electron carrier + 2 H+ | cytosol | - | - | -
RXN-12587 | an [L-cysteine desulfurase]-S-sulfanyl-L-cysteine + an unsulfurated <=> an [L-cysteine desulfurase]-L-cysteine + a sulfurated | cytosol | - | - | -
IscS | L-cysteine + an [L-cysteine desulfurase]-L-cysteine <=> L-alanine + an [L-cysteine desulfurase]-S-sulfanyl-L-cysteine | cytosol | - | - | -
aldose 1-epimerase | an [L-cysteine desulfurase]-S-sulfanyl-L-cysteine + a [TusA]-L-cysteine => an [L-cysteine desulfurase]-L-cysteine + a [TusA sulfur-carrier protein]-S-sulfanyl-L-cysteine | cytosol | - | - | -
RXN-14382 | an [L-cysteine desulfurase]-S-sulfanyl-L-cysteine + a [ThiI sulfur-carrier protein]-L-cysteine <=> an [L-cysteine desulfurase]-L-cysteine + a [ThiI sulfur-carrier protein]-S-sulfanyl-L-cysteine | cytosol | - | - | -
RXN-18388 | a [ThiI sulfur-carrier protein]-S-sulfanyl-L-cysteine + a uracil in tRNA + ATP + 2 a reduced ferredoxin [iron-sulfur] cluster + H+ => a 4-thiouracil in tRNA + a [ThiI sulfur-carrier protein]-L-cysteine + AMP + diphosphate + 2 an oxidized ferredoxin [iron-sulfur] cluster | cytosol | - | (bin_140_contig24_5993_6409_-) or (bin_140_contig24_5193_5951_-) | -
cysteine:[ThiI sulfur-carrier protein]-L-cysteine sulfurtransferase desulfurase | L-cysteine + a [ThiI sulfur-carrier protein]-L-cysteine => L-alanine + a [ThiI sulfur-carrier protein]-S-sulfanyl-L-cysteine | cytosol | - | (bin_140_contig24_6580_7587_-) or (bin_140_contig42_11662_12831_+) | -
RXN-22697 | an [L-cysteine desulfurase]-S-sulfanyl-L-cysteine + a [molybdopterin synthase sulfurtransferase]-L-cysteine => an [L-cysteine desulfurase]-L-cysteine + a [molybdopterin synthase sulfurtransferase]-S-sulfanyl-L-cysteine | cytosol | - | - | -
RXN-21565 | an [L-cysteine desulfurase]-S-sulfanyl-L-cysteine + a [bis(guanylyl molybdopterin) cofactor chaperone]-L-cysteine => an [L-cysteine desulfurase]-L-cysteine + a [bis(guanylyl molybdopterin) cofactor chaperone]-S-sulfanyl-L-cysteine | cytosol | - | - | -
RXN-16820 | a uridine34 in tRNA + a [protein]-S-sulfanyl-L-cysteine + ATP + a reduced two electron carrier => a 2-thiouridine34 in tRNA + a [protein]-L-cysteine + AMP + diphosphate + an oxidized electron carrier + H+ | cytosol | - | (bin_140_contig42_9279_9560_+) or (bin_140_contig42_8434_9219_+) | -
RXN-20037 | L-cysteine + a carboxy-adenylated-[ThiS sulfur-carrier protein] + a reduced two electron carrier => L-alanine + a thiocarboxylated-[ThiS sulfur-carrier protein] + AMP + an oxidized electron carrier + 2 H+ | cytosol | - | (bin_140_contig24_6580_7587_-) or (bin_140_contig42_11662_12831_+) | -
RXN-22286 | hydrosulfide + H+ <=> hydrogen sulfide | cytosol | - | - | -
UDG (ambiguous) | a uracil in DNA + H2O => a DNA containing an apurinic/apyrimidinic site + uracil | cytosol | - | (bin_140_contig35_1597_1917_-) or (bin_140_contig35_1938_2138_-) | -
AP endonuclease class I | a DNA containing an apurinic/apyrimidinic site => a DNA with 3'-terminal unsaturated sugar + a 5'-phospho-[DNA] + H+ | cytosol | - | bin_140_contig36_2540_3373_- | -
DNA joinase | a [DNA]-3'-hydroxyl + a 5'-phospho-[DNA] + NAD+ => a deoxyribonucleic acid + AMP + β-nicotinamide D-ribonucleotide + H+ | cytosol | - | (bin_140_contig55_6351_6659_-) or (bin_140_contig55_6659_8026_-) or (bin_140_contig55_8035_8382_-) | -
RXN-20927 | a 2'-deoxyribonucleoside 5'-triphosphate + a deoxyribonucleic acid => a deoxyribonucleic acid + 2 phosphate | cytosol | - | (bin_140_contig11_8051_8587_+) or (bin_140_contig7_11214_11495_-) or (bin_140_contig36_5587_6045_-) or (bin_140_contig10_21990_22256_+) or (bin_140_contig7_11893_12057_-) or (bin_140_contig36_3393_4898_-) or (bin_140_contig5_5602_5883_+) or (bin_140_contig70_41288_42418_-) or (bin_140_contig55_32746_32925_-) or (bin_140_contig55_17571_18104_+) or (bin_140_contig10_22333_22479_+) or (bin_140_contig10_19989_21620_+) or (bin_140_contig55_31919_32701_-) or (bin_140_contig5_5282_5590_+) or (bin_140_contig74_28966_29379_+) or (bin_140_contig74_27452_28954_+) or (bin_140_contig10_21617_21982_+) or (bin_140_contig36_4889_5563_-) or (bin_140_contig5_4989_5213_+) | -
DNA-DIRECTED-DNA-POLYMERASE-RXN | a 2'-deoxyribonucleoside 5'-triphosphate + a deoxyribonucleic acid => diphosphate + a deoxyribonucleic acid | cytosol | - | (bin_140_contig11_8051_8587_+) or (bin_140_contig7_11214_11495_-) or (bin_140_contig36_5587_6045_-) or (bin_140_contig10_21990_22256_+) or (bin_140_contig7_11893_12057_-) or (bin_140_contig36_3393_4898_-) or (bin_140_contig5_5602_5883_+) or (bin_140_contig70_41288_42418_-) or (bin_140_contig55_32746_32925_-) or (bin_140_contig55_17571_18104_+) or (bin_140_contig10_22333_22479_+) or (bin_140_contig10_19989_21620_+) or (bin_140_contig55_31919_32701_-) or (bin_140_contig5_5282_5590_+) or (bin_140_contig74_28966_29379_+) or (bin_140_contig74_27452_28954_+) or (bin_140_contig10_21617_21982_+) or (bin_140_contig36_4889_5563_-) or (bin_140_contig5_4989_5213_+) | -
Nicotinamide ribonucleotide phosphohydrolase | β-nicotinamide D-ribonucleotide + H2O => 1-(β-D ribofuranosyl)nicotinamide + phosphate | cytosol | - | bin_140_contig87_8766_8924_- | -
RXN-17918 | a [DNA ligase]-N6-(5'-adenylyl)-L-lysine + a 5'-phospho-[DNA] + 2 H+ => an adenosine-5'-diphospho-5'-[DNA] + a [DNA ligase]-L-lysine | cytosol | - | - | -
RXN-17919 | an adenosine-5'-diphospho-5'-[DNA] + a [DNA]-3'-hydroxyl => a deoxyribonucleic acid + AMP + H+ | cytosol | - | - | -
RXN-17920 | NAD+ + a [DNA ligase]-L-lysine => a [DNA ligase]-N6-(5'-adenylyl)-L-lysine + β-nicotinamide D-ribonucleotide + 2 H+ | cytosol | - | - | -
16S rRNA (guanine966-N2)-methyltransferase | S-adenosyl-L-methionine + a guanine966 in 16S rRNA => S-adenosyl-L-homocysteine + an N2-methylguanine966 in 16S rRNA + H+ | cytosol | - | bin_140_contig1_4398_4955_+ | -
RXN-16201 | γ-L-glutamyl-(S)-methyl-L-cysteine + H2O <=> L-glutamate + S-methyl-L-cysteine | cytosol | - | (bin_140_contig97_25395_26270_+) or (bin_140_contig97_25195_25419_+) | -
L-Phenylalanine:2-oxoglutarate aminotransferase | L-phenylalanine + 2-oxoglutarate <=> 3-phenyl-2-oxopropanoate + L-glutamate | cytosol | - | (bin_140_contig18_1806_2195_-) or (bin_140_contig18_2252_2458_-) | -
L-Tyrosine:2-oxoglutarate aminotransferase | an aromatic amino acid + 2-oxoglutarate <=> an aromatic 2-oxo-acid + L-glutamate | cytosol | - | (bin_140_contig18_1806_2195_-) or (bin_140_contig18_2252_2458_-) | -
RXN-6341 | a (6S)-5-formyltetrahydrofolate + L-glutamate + ATP => a (6S)-5-formyltetrahydrofolate + ADP + phosphate | cytosol | - | (bin_140_contig33_2641_3951_+) or (bin_140_contig42_20722_22017_-) | -
RXN2DNV-43 | L-glutamate + tetrahydropteroate + ATP => 5,6,7,8-tetrahydrofolate + phosphate + ADP + H+ | cytosol | - | (bin_140_contig33_2641_3951_+) or (bin_140_contig42_20722_22017_-) | -
L-glutamate:tRNAGlx ligase (AMP-forming) | a tRNAGlx + L-glutamate + ATP => an L-glutamyl-[tRNAGlx] + diphosphate + AMP | cytosol | - | bin_140_contig74_10161_11675_+ | -
Aminotransferase | L-tyrosine + 3-phenyl-2-oxopropanoate <=> 3-(4-hydroxyphenyl)pyruvate + L-phenylalanine | cytosol | - | (bin_140_contig18_1806_2195_-) or (bin_140_contig18_2252_2458_-) | -
Phenylpyruvate keto-enol-isomerase | 3-phenyl-2-oxopropanoate <=> enol-phenylpyruvate | cytosol | - | - | -
L-iditol:NAD+ 2-oxidoreductase | L-iditol + NAD+ <=> keto-L-sorbose + NADH + H+ | cytosol | - | (bin_140_contig63_18833_19642_+) or (bin_140_contig68_12673_13509_+) or (bin_140_contig63_18598_18843_+) | -
RXN-14811 | keto-L-sorbose <=> L-sorbopyranose | cytosol | - | - | -
RXN-7719 | an [apo BCAA dehydrogenase E2 protein] N6-dihydrolipoyl-L-lysine + NAD+ <=> a [BCAA dehydrogenase E2 protein] N6-lipoyl-L-lysine + NADH + H+ | cytosol | - | (bin_140_contig63_32220_32531_+) or (bin_140_contig63_32580_33632_+) | -
LDP-Glc | a [lipoyl-carrier protein]-N6-[(R)-dihydrolipoyl]-L-lysine + NAD+ => a [lipoyl-carrier protein]-N6-[(R)-lipoyl]-L-lysine + NADH + H+ | cytosol | - | (bin_140_contig63_32580_33632_+) or (bin_140_contig63_32220_32531_+) | -
23S rRNA pseudouridine1911/1915/1917 synthase | a 23S rRNA uridine1911/1915/1917 => a pseudouridine1911/1915/1917 in 23S rRNA | cytosol | - | (bin_140_contig87_3335_4222_-) or (bin_140_contig71_25886_26779_-) or (bin_140_contig41_437_1366_+) | -
RXN-7716 | a [2-oxoglutarate dehydrogenase E2 protein] N6-dihydrolipoyl-L-lysine + NAD+ => a [2-oxoglutarate dehydrogenase E2 protein] N6-lipoyl-L-lysine + NADH + H+ | cytosol | - | (bin_140_contig63_32220_32531_+) or (bin_140_contig63_32580_33632_+) | -
RXN-19770 | aminomalonate + H+ => glycine + CO2 | cytosol | - | (bin_140_contig18_9402_9590_+) or (bin_140_contig18_9686_11167_+) or (bin_140_contig18_8641_9255_+) | -
5-methyluridine54 tRNA methyltransferase | S-adenosyl-L-methionine + a uracil54 in tRNA => a 5-methyluracil54 in tRNA + S-adenosyl-L-homocysteine + H+ | cytosol | - | bin_140_contig68_34974_36437_- | -
RXN-20690 | a [lipoyl-carrier protein]-N6-[(R)-dihydrolipoyl]-L-lysine + an organic hydroperoxide => a [lipoyl-carrier protein]-N6-[(R)-lipoyl]-L-lysine + H2O + an alcohol | cytosol | - | bin_140_contig97_5437_5937_+ | -
Pus9p | a uridine32 in tRNA => a pseudouridine32 in tRNA | cytosol | - | bin_140_contig71_25886_26779_- | -
RXN-22498 | ATP + dZMP => ADP + dZDP | cytosol | - | (bin_140_contig67_18459_18827_+) or (bin_140_contig36_986_1846_-) | -
GTP phosphohydrolase (vesicle-releasing) | GTP + H2O => H+ + GDP + phosphate | cytosol | - | bin_140_contig17_8422_9897_+ | -
5-amino-4-imidazolecarboxamide phosphoribosyltransferase | 5-amino-4-imidazolecarboxyamide + 5-phospho-α-D-ribose 1-diphosphate => 5-amino-1-(5-phospho-D-ribosyl)imidazole-4-carboxamide + diphosphate | cytosol | - | (bin_140_contig90_19392_19619_+) or (bin_140_contig90_19212_19349_+) | -
RXN-21219 | bleomycin B2 + H2O => deamido-bleomycin B2 + ammonium | cytosol | - | (bin_140_contig68_141000_141254_+) or (bin_140_contig68_141215_142153_+) | -
nucleoside monophosphate kinase | GTP + AMP <=> GDP + ADP | cytosol | - | (bin_140_contig55_33315_33773_-) or (bin_140_contig55_33814_33963_-) or (bin_140_contig68_105337_105612_+) or (bin_140_contig36_986_1846_-) or (bin_140_contig68_105627_105896_+) | -
RXN-21220 | bleomycin A2 + H2O => deamido-bleomycin A2 + ammonium | cytosol | - | (bin_140_contig68_141000_141254_+) or (bin_140_contig68_141215_142153_+) | -
SrtA | H2O + a protein with LPXTG motif + a pentaglycine cross-bridge of peptidoglycan => a protein with LPXT carboxyl end attached to a pentaglycine cross-bridge of peptidoglycan + a peptide with an N-terminal glycine | cytosol | - | (bin_140_contig73_13580_13822_-) or (bin_140_contig73_13797_14285_-) | -
aminopeptidase C (Lactococcus lactis) [4] | a bleomycin + H2O => a deamido-bleomycin + ammonium | cytosol | - | (bin_140_contig68_141000_141254_+) or (bin_140_contig68_141215_142153_+) | -
RXN-18693 | a thiocarboxylated [SAMP] C-terminal glycine + a uridine34 in tRNA + ATP + H2O => a [SAMP] C-terminal glycine + a 2-thiouridine34 in tRNA + AMP + diphosphate + 2 H+ | cytosol | - | (bin_140_contig42_9279_9560_+) or (bin_140_contig42_8434_9219_+) | -
RXN0-5267.cp | 4 H+ [extracellular] => 4 H+ [cytosol] | several | - | - | -
sn-Glycerol-3-phosphate:NAD+ 2-oxidoreductase | glycerone phosphate + NADH + H+ => sn-glycerol 3-phosphate + NAD+ | cytosol | - | - | -
RXN1YI0-21 | dioxygen [extracellular] + 4 H+ [extracellular] + 4 e- [cytosol] => 2 H2O [extracellular] | several | - | - | -
calcium efflux  via ABC system | Ca2+ [cytosol] + ATP [cytosol] + H2O [cytosol] => Ca2+ [extracellular] + ADP [cytosol] + phosphate [cytosol] + H+ [cytosol] | several | - | (bin_140_contig68_137889_140006_+) or (bin_140_contig68_137356_137898_+) | -
dGTPase | H2O + dGTP => H+ + triphosphate + 2'-deoxyguanosine | cytosol | - | bin_140_contig79_6770_8137_+ | -
RXN-22627 | 2'-deoxyguanosine + hypoxanthine <=> 2'-deoxyinosine + guanine | cytosol | - | bin_140_contig88_3489_4004_+ | -
RXN-22630 | 2'-deoxyinosine + thymine <=> thymidine + hypoxanthine | cytosol | - | bin_140_contig88_3489_4004_+ | -
oligosaccharide glycerophosphotransferase | a phosphatidylglycerol + an osmoregulated periplasmic glucan <=> an osmoregulated periplasmic glucan with phosphoglycerol substituent + a 1,2-diacyl-sn-glycerol + H+ | cytosol | - | (bin_140_contig80_8454_9098_-) or (bin_140_contig93_1860_3944_-) or (bin_140_contig80_9082_9882_-) or (bin_140_contig80_9923_10144_-) or (bin_140_contig80_8108_8341_-) | -
1,2-diacylglycerol kinase (ambiguous) | ATP + a 1,2-diacyl-sn-glycerol => H+ + a phosphatidate + ADP | cytosol | - | (bin_140_contig59_7555_7980_-) or (bin_140_contig24_14790_15320_-) or (bin_140_contig24_14329_14742_-) | -
Indole-3-acetamide amidohydrolase | (indol-3-yl)acetamide + H2O => (indol-3-yl)acetate + ammonium | cytosol | - | (bin_140_contig68_10948_11520_-) or (bin_140_contig68_11574_12431_-) | -
RXN-9359 | all-trans-undecaprenyl diphosphate + 1,4-dihydroxy-2-naphthoate + H+ => demethylmenaquinol-11 + diphosphate + CO2 | cytosol | - | (bin_140_contig68_128507_128959_+) or (bin_140_contig68_128037_128492_+) | -
Ca2+-activated glutamate aminopeptidase | a [protein] with an N-terminal L-glutamate + H2O => L-glutamate + a peptide | cytosol | - | (bin_140_contig97_25395_26270_+) or (bin_140_contig97_25195_25419_+) | -
(R)-10-Hydroxystearate 10-hydro-lyase | (R)-10-Hydroxystearate => oleate + H2O | cytosol | - | (bin_140_contig89_31470_32630_+) or (bin_140_contig89_32690_33238_+) | -
Nicotinate D-ribonucleotide:pyrophosphate phosphoribosyltransferase | nicotinate + 5-phospho-α-D-ribose 1-diphosphate + ATP + H2O => β-nicotinate D-ribonucleotide + diphosphate + ADP + phosphate | cytosol | - | (bin_140_contig68_135016_136242_+) or (bin_140_contig68_134760_134948_+) | -
ATP:nicotinamide-nucleotide adenylyltransferase | β-nicotinate D-ribonucleotide + ATP + H+ => nicotinate adenine dinucleotide + diphosphate | cytosol | - | bin_140_contig11_5474_6124_+ | -
Deamino-NAD+:ammonia ligase (AMP-forming) | ammonium + ATP + nicotinate adenine dinucleotide => H+ + AMP + diphosphate + NAD+ | cytosol | - | bin_140_contig68_136244_137077_+ | -
Nicotinate D-ribonucleotide phosphohydrolase | β-nicotinate D-ribonucleotide + H2O => β-D-ribosylnicotinate + phosphate | cytosol | - | bin_140_contig87_8766_8924_- | -
nucleoside-triphosphate diphosphatase | dTTP + H2O => dTMP + diphosphate + H+ | cytosol | - | bin_140_contig10_7842_8447_+ | -
nucleoside-triphosphate diphosphatase | dATP + H2O => dAMP + diphosphate + H+ | cytosol | - | bin_140_contig10_7842_8447_+ | -
RXN-16194 | γ-L-glutamyl-[(S)-allyl]-L-cysteine + H2O => L-glutamate + S-allyl-L-cysteine | cytosol | - | (bin_140_contig97_25395_26270_+) or (bin_140_contig97_25195_25419_+) | -
RXN-7421 | S-adenosyl-L-methionine + a [phospholipid]-oleate => a [phospholipid]-9,10-methyleneoctadecanoate + S-adenosyl-L-homocysteine + H+ | cytosol | - | bin_140_contig64_3777_4400_+ | -
nucleoside-triphosphate diphosphatase | a nucleoside triphosphate + H2O => a nucleoside 5'-monophosphate + diphosphate + H+ | cytosol | - | bin_140_contig10_7842_8447_+ | -
nucleoside monophosphate kinase | a nucleoside 5'-monophosphate + ATP => a nucleoside diphosphate + ADP | cytosol | - | (bin_140_contig55_33315_33773_-) or (bin_140_contig55_33814_33963_-) or (bin_140_contig68_105337_105612_+) or (bin_140_contig36_986_1846_-) or (bin_140_contig68_105627_105896_+) | -
RXN-13120 | (2Z,4E)-2-hydroxyhexa-2,4-dienedioate <=> (3E)-2-oxohex-3-enedioate | cytosol | - | bin_140_contig83_11232_11420_+ | -
nucleoside-triphosphate diphosphatase | UTP + H2O => UMP + diphosphate + H+ | cytosol | - | bin_140_contig10_7842_8447_+ | -
RXN-11347 | UDP-N-acetyl-α-D-muramoyl-L-alanyl-γ-D-glutamyl-L-lysyl-D-alanine + di-trans,octa-cis-undecaprenyl phosphate <=> Und-PP-Mur2Ac-L-Ala-γ-D-Glu-L-Lys-D-Ala + UMP | cytosol | - | (bin_140_contig90_10616_10984_+) or (bin_140_contig90_11011_11316_+) | -
RXN-11346 | Und-PP-Mur2Ac-L-Ala-γ-D-Glu-L-Lys-D-Ala + UDP-N-acetyl-α-D-glucosamine <=> H+ + Und-PP-β-D-GlcNAc-(1→4)-Mur2Ac-L-Ala-γ-D-Glu-L-Lys-D-Ala + UDP | cytosol | - | bin_140_contig90_13029_14138_+ | -
nucleoside-triphosphate diphosphatase | dGTP + H2O => H+ + dGMP + diphosphate | cytosol | - | bin_140_contig10_7842_8447_+ | -
RXN-16190 | γ-L-glutamyl-(S)-trans-1-propenyl-L-cysteine + H2O => L-glutamate + S-trans-1-propenyl-L-cysteine | cytosol | - | (bin_140_contig97_25395_26270_+) or (bin_140_contig97_25195_25419_+) | -
RXN-16765 | NADPH => 1,2-dihydro-β-NADP | cytosol | - | - | -
nucleoside-triphosphate diphosphatase | GTP + H2O => GMP + diphosphate + H+ | cytosol | - | bin_140_contig10_7842_8447_+ | -
NADH:guanosine-5'-phosphate oxidoreductase(deaminating) | GMP + NADPH + 2 H+ => IMP + ammonium + NADP+ | cytosol | - | bin_140_contig82_22789_23778_- | -
Inosine 5'-monophosphate phosphohydrolase | IMP + H2O => inosine + phosphate | cytosol | - | bin_140_contig87_8766_8924_- | -
Inosine ribohydrolase | inosine + H2O => D-ribofuranose + hypoxanthine | cytosol | - | - | -
RXN-14882 | aldehydo-D-ribose <=> D-ribofuranose | cytosol | - | - | -
Xanthosine-5'-phosphate:ammonia ligase (AMP-forming) | XMP + ammonia + ATP <=> GMP + AMP + diphosphate + H+ | cytosol | - | - | -
Guanosine 5'-monophosphate phosphohydrolase | GMP + H2O => guanosine + phosphate | cytosol | - | bin_140_contig87_8766_8924_- | -
RXN-10856 | D-erythro-7,8-dihydroneopterin <=> 7,8-dihydromonapterin | cytosol | - | bin_140_contig71_70070_70450_- | -
RXN-10857 | 7,8-dihydromonapterin => glycolaldehyde + 6-(hydroxymethyl)-7,8-dihydropterin | cytosol | - | bin_140_contig71_70070_70450_- | -
RXN-16480 | D-erythro-7,8-dihydroneopterin + dioxygen <=> 7,8-dihydroxanthopterin + formate + glycolaldehyde + H+ | cytosol | - | bin_140_contig71_70070_70450_- | -
Formyl-L-methionyl peptide amidohydrolase | a [protein] N-terminal-formyl-L-methionine + H2O <=> an N-terminal L-methionyl-[protein] + formate | cytosol | - | bin_140_contig63_27991_28551_- | -
RXN-9358 | all-trans-decaprenyl diphosphate + 1,4-dihydroxy-2-naphthoate + H+ => demethylmenaquinol-10 + diphosphate + CO2 | cytosol | - | (bin_140_contig68_128507_128959_+) or (bin_140_contig68_128037_128492_+) | -
ATP:sedoheptulose 7-phosphate | ATP + D-sedoheptulose => ADP + D-sedoheptulose 1-phosphate + H+ | cytosol | - | bin_140_contig71_71150_72046_- | -
RXN-21238 | NAD+ [extracellular] + H+ [extracellular] + 2 e- [cytosol] => NADH [extracellular] | several | - | - | -
deoxynucleoside kinase | 2'-deoxycytidine + ATP => dCMP + ADP + H+ | cytosol | - | bin_140_contig33_8689_9279_+ | -
PSUI | a uridine38-40 in tRNA => a pseudouridine38-40 in tRNA | cytosol | - | bin_140_contig68_126142_126909_+ | -
destabilase | a [protein]-L-glutamine + H2O <=> a [protein]-α-L-glutamate + ammonium | cytosol | - | (bin_140_contig70_75075_76073_+) or (bin_140_contig70_74714_75082_+) | -
CHER-RXN | S-adenosyl-L-methionine + a [protein]-α-L-glutamate => S-adenosyl-L-homocysteine + a [protein]-L-glutamate-O5-methyl-ester | cytosol | - | bin_140_contig70_76073_76813_+ | -
CheB methylesterase | a [protein]-L-glutamate-O5-methyl-ester + H2O => a [protein]-α-L-glutamate + methanol + H+ | cytosol | - | bin_140_contig70_75075_76073_+ | -
RXN-9365 | all-trans-tridecaprenyl diphosphate + 1,4-dihydroxy-2-naphthoate + H+ => demethylmenaquinol-13 + diphosphate + CO2 | cytosol | - | (bin_140_contig68_128507_128959_+) or (bin_140_contig68_128037_128492_+) | -
L-idonate 2-dehydrogenase | L-idonate + NADP+ => 5-dehydro-D-gluconate + NADPH + H+ | cytosol | - | (bin_140_contig63_18833_19642_+) or (bin_140_contig68_13578_13715_+) or (bin_140_contig68_12673_13509_+) or (bin_140_contig63_18598_18843_+) | -
RXN-19668 | geranylgeranyl diphosphate + 1,4-dihydroxy-2-naphthoate + H+ => demethylmenaquinol-4 + diphosphate + CO2 | cytosol | - | (bin_140_contig68_128507_128959_+) or (bin_140_contig68_128037_128492_+) | -
5-Methylcytosine aminohydrolase | 5-methylcytosine + H2O + H+ <=> thymine + ammonium | cytosol | - | bin_140_contig80_3842_5077_+ | -
RXN-9360 | all-trans-dodecaprenyl diphosphate + 1,4-dihydroxy-2-naphthoate + H+ => demethylmenaquinol-12 + diphosphate + CO2 | cytosol | - | (bin_140_contig68_128507_128959_+) or (bin_140_contig68_128037_128492_+) | -
Putrescine-ABC transport | ATP [cytosol] + putrescine [extracellular] + H2O [cytosol] => ADP [cytosol] + phosphate [cytosol] + putrescine [cytosol] + H+ [cytosol] | several | - | (bin_140_contig68_90077_90355_+) or (bin_140_contig16_197_721_+) or (bin_140_contig68_90872_91162_+) or (bin_140_contig68_90475_90702_+) or (bin_140_contig16_726_1232_+) | -
RXN-14129 | H+ + 5-fluorocytosine + H2O <=> 5-fluorouracil + ammonium | cytosol | - | bin_140_contig80_3842_5077_+ | -
Spermidine-ABC transport | ATP [cytosol] + spermidine [extracellular] + H2O [cytosol] => ADP [cytosol] + phosphate [cytosol] + spermidine [cytosol] + H+ [cytosol] | several | - | (bin_140_contig68_90077_90355_+) or (bin_140_contig16_197_721_+) or (bin_140_contig68_90872_91162_+) or (bin_140_contig68_90475_90702_+) or (bin_140_contig16_726_1232_+) | -
ATP phosphohydrolase (polyamine-importing) | a polyamine [extracellular] + H2O [cytosol] + ATP [cytosol] => a polyamine [cytosol] + phosphate [cytosol] + ADP [cytosol] + H+ [cytosol] | several | - | (bin_140_contig68_90077_90355_+) or (bin_140_contig16_197_721_+) or (bin_140_contig68_90872_91162_+) or (bin_140_contig68_90475_90702_+) or (bin_140_contig16_726_1232_+) | -
RXN0-7192 | biotin + ATP + H+ => biotinyl-5'-adenylate + diphosphate | cytosol | - | - | -
RXN-22002 | a [biotin carboxyl-carrier protein]-L-lysine + biotinyl-5'-adenylate => a [biotin carboxyl-carrier protein]-N6-biotinyl-L-lysine + AMP + 2 H+ | cytosol | - | - | -
5'-deoxyadenosine nuclosidase | 5'-deoxyadenosine + H2O => 5-deoxy-D-ribose + adenine | cytosol | - | (bin_140_contig42_11400_11627_+) or (bin_140_contig42_10928_11443_+) | -
RXN-15139 | adenine + 2 hydroxyl radical => isoguanine + H2O | cytosol | - | - | -
Fe3+-ABC transport | Fe3+ [extracellular] + ATP [cytosol] + H2O [cytosol] => Fe3+ [cytosol] + ADP [cytosol] + phosphate [cytosol] + H+ [cytosol] | several | - | (bin_140_contig68_90077_90355_+) or (bin_140_contig16_197_721_+) or (bin_140_contig68_90872_91162_+) or (bin_140_contig68_90475_90702_+) or (bin_140_contig71_6474_7496_-) or (bin_140_contig16_726_1232_+) | -
RXN-17362 | a [prolipoprotein]-S-1,2-diacyl-sn-glyceryl-L-cysteine + H2O <=> an (S-diacyl-sn-glyceryl)-L-cysteinyl-[apolipoprotein] + a lipoprotein signal peptide | cytosol | - | bin_140_contig41_3_437_+ | -
UDP-N-acetyl-D-glucosamine:N-acetylmuramoyl-pentapeptide-diphosphoundecaprenol 4-beta-N-acetylglucosaminlytransferase | UDP-N-acetyl-α-D-glucosamine + a lipid I => a lipid II + UDP + H+ | cytosol | - | bin_140_contig90_13029_14138_+ | -
N-acetylmuramic acid L-alanine amidase | a lipid II + H2O => ditrans,octacis-undecaprenyldiphospho-N-acetyl-(N-acetylglucosaminyl)muramate + a peptidoglycan pentapeptide | cytosol | - | (bin_140_contig88_19015_19686_+) or (bin_140_contig23_3927_4445_+) or (bin_140_contig25_10361_11212_+) | -
RXN-15733 | 6-[1-hydroxyethyl]-7-methyl-7,8-dihydropterin + ATP <=> [1-(2-amino-7-methyl-4-oxo-7,8-dihydro-3H-pteridin-6-yl)]ethyl diphosphate + AMP + H+ | cytosol | - | (bin_140_contig71_69574_70077_-) or (bin_140_contig71_69093_69581_-) | -
1,4-dihydroxy-2-naphthoate polyprenyltransferase | an all-trans-polyisoprenyl diphosphate + 1,4-dihydroxy-2-naphthoate + H+ => a 2-demethylmenaquinol + diphosphate + CO2 | cytosol | - | (bin_140_contig68_128507_128959_+) or (bin_140_contig68_128037_128492_+) | -
sugar-phosphatase | a sugar phosphate + H2O => a sugar + phosphate | cytosol | - | bin_140_contig95_289_1104_+ | -
Riboflavin-5-phosphate phosphohydrolase (acid optimum) | FMN + H2O => riboflavin + phosphate | cytosol | - | bin_140_contig95_289_1104_+ | -
3'-tRNA processing endoribonuclease | a tRNA precursor + H2O => mature tRNA + a single-stranded oligoribonucleotide | cytosol | - | (bin_140_contig68_25213_26028_+) or (bin_140_contig84_11385_11771_-) or (bin_140_contig70_44738_45010_+) or (bin_140_contig90_15829_16521_+) or (bin_140_contig84_11851_12123_-) or (bin_140_contig90_16557_16763_+) | -
ATP phosphohydrolase (protein-secreting) | wound RNA + ATP + H2O => an unwound RNA + ADP + phosphate + H+ | cytosol | - | (bin_140_contig5_8149_8364_+) or (bin_140_contig67_3472_5019_+) or (bin_140_contig5_7128_8009_+) | -
RXN-16992 | D-tagatofuranose 6-phosphate <=> keto-D-tagatose 6-phosphate | cytosol | - | - | -
L-Histidinol-phosphate phosphohydrolase | L-histidinol phosphate + H2O => histidinol + phosphate | cytosol | - | bin_140_contig71_5601_6470_- | -
16S rRNA (guanine527-N7)-methyltransferase | S-adenosyl-L-methionine + a guanine527 in 16S rRNA => S-adenosyl-L-homocysteine + an N7-methylguanine527 in 16S rRNA | cytosol | - | bin_140_contig71_49109_49834_- | -
DNA topoisomerase (ATP-hydrolysing) | a double stranded DNA + ATP => a negatively supercoiled DNA + ADP + phosphate | cytosol | - | (bin_140_contig70_37500_38957_-) or (bin_140_contig72_3139_3642_+) or (bin_140_contig72_4640_5197_+) or (bin_140_contig72_15775_16083_+) or (bin_140_contig26_14283_15044_+) or (bin_140_contig72_3988_4224_+) or (bin_140_contig70_38966_39490_-) or (bin_140_contig26_13105_14295_+) or (bin_140_contig72_3588_3977_+) or (bin_140_contig72_14031_15713_+) | -
ABC-type peptide transporter | a protein [cytosol] + H2O [cytosol] + ATP [cytosol] => a protein [extracellular] + phosphate [cytosol] + ADP [cytosol] + H+ [cytosol] | several | - | (bin_140_contig86_2247_2483_+) or (bin_140_contig86_2566_3318_+) or (bin_140_contig86_946_2037_+) or (bin_140_contig86_2084_2230_+) | -
RXN-17632 | an N6-(1-hydroxy-2-oxopropyl)-[protein]-L-lysine + H2O => a [protein]-L-lysine + (R)-lactate | cytosol | - | (bin_140_contig14_2558_2716_+) or (bin_140_contig14_2205_2555_+) | -
RXN-20459 | S-adenosyl-L-methionine <=> (R)-S-adenosyl-L-methionine | cytosol | - | - | -
16S rRNA (cytosine1402-N4)-methyltransferase | S-adenosyl-L-methionine + a cytidine1402 in 16S rRNA => S-adenosyl-L-homocysteine + an N4-methylcytidine1402 in 16S rRNA + H+ | cytosol | - | bin_140_contig90_7089_8048_+ | -
modification methylase | S-adenosyl-L-methionine + an adenine in DNA => S-adenosyl-L-homocysteine + an N6-methyladenine in DNA + H+ | cytosol | - | (bin_140_contig40_882_1790_-) or (bin_140_contig40_472_900_-) or (bin_140_contig65_2841_3473_-) or (bin_140_contig58_2502_3260_+) | -
2-chloroacrylate reductase | (S)-2-chloropropanoate + H2O => (R)-lactate + chloride + H+ | cytosol | - | (bin_140_contig14_1718_2038_+) or (bin_140_contig14_1419_1718_+) | -
CPO | an organic molecule + chloride + hydrogen peroxide + H+ => an organochlorine compound + 2 H2O | cytosol | - | bin_140_contig20_11264_11710_- | -
ATP:undecaprenol phosphotransferase | di-trans,octa-cis-undecaprenol + ATP => di-trans,octa-cis-undecaprenyl phosphate + ADP + H+ | cytosol | - | bin_140_contig59_7555_7980_- | -
RXN-22610 | UDP-N-acetyl-α-D-muramoyl-L-alanyl-γ-D-glutamyl-meso-2,6-diaminopimeloyl-D-alanyl-D-lactate + di-trans,octa-cis-undecaprenyl phosphate => Und-PP-Mur2Ac-L-Ala-γ-D-Glu-DAP-D-Ala-D-Lac + UMP | cytosol | - | (bin_140_contig90_10616_10984_+) or (bin_140_contig90_11011_11316_+) | -